One subsystem of Automatically generated model for Zebrafish-Full-het - Zebrafish-Full-het (SimonLammmm/ad-pd-retinoid), a genome-scale metabolic model of an organism or community that the file does not name: 14 reactions.
The model file names no subsystems; reactions are grouped by the subsystem or pathway that their identifiers have in BiGG, VMH, KEGG or MetaCyc, so a group may be only a fragment of its pathway.

1. (S)-Lactate:ferricytochrome-c 2-oxidoreductase [mitochondria]
   2 Ferricytochrome c [mitochondrial inner membrane] + L-Lactate [mitochondrial matrix] => Pyruvate [mitochondrial matrix] + 2 H+ [mitochondrial matrix] + 2 Ferrocytochrome C [mitochondrial inner membrane]
   KEGG R00196

2. UDP-glucose 4-epimerase [cytosol], EC 5.1.3.2
   UDPglucose <=> UDPgalactose  (cytoplasm)
   KEGG R00291

3. methanol:NAD+ oxidoreductase [cytosol], EC 1.1.1.244
   NAD+ + Methanol <=> NADH + Formaldehyde + H+  (cytoplasm)
   KEGG R00605

4. Acetaldehyde:NAD+ oxidoreductase [cytosol], EC 1.2.1.5, 1.2.1.3
   H2O + NAD+ + Acetaldehyde => NADH + Acetate + H+  (cytoplasm)
   KEGG R00710

5. Acetaldehyde:NADP+ oxidoreductase [cytosol], EC 1.2.1.5
   H2O + NADP+ + Acetaldehyde => NADPH + Acetate + H+  (cytoplasm)
   KEGG R00711

6. ATP:glycerol 3-phosphotransferase [mitochondrial outer membrane], EC 2.7.1.30
   ATP + Glycerol => ADP + Glycerol 3-phosphate  (cytoplasm)
   KEGG R00847

7. alpha-D-Glucose 1-phosphate 1,6-phosphomutase [cytosol], EC 5.4.2.2
   D-Glucose 1-phosphate <=> Alpha-D-glucose 6 phosphate  (cytoplasm)
   KEGG R00959

8. Glycerol:NAD+ oxidoreductase [cytosol], EC 1.1.1.21
   NAD+ + Glycerol <=> NADH + H+ + D-Glyceraldehyde  (cytoplasm)
   KEGG R01036

9. D-Ribose 1,5-phosphomutase [cytosol], EC 5.4.2.2
   Alpha-D-Ribose 1-phosphate <=> Ribose 5-phosphate  (cytoplasm)
   KEGG R01057

10. N-Acetylneuraminate pyruvate-lyase (N-acetyl-D-mannosamine-forming) [cytosol], EC 4.1.3.3
   N-Acetylneuraminate => Pyruvate + N-Acetyl-D-mannosamine  (cytoplasm)
   KEGG R01811

11. N-Acetyl-D-glucosamine-6-phosphate amidohydrolase [cytosol], EC 3.5.1.25
   H2O + N-Acetyl-D-glucosamine 6-phosphate => Acetate + D-Glucosamine 6-phosphate  (cytoplasm)
   KEGG R02059

12. D-glucosamine-6-phosphate aminohydrolase (ketol isomerizing); [cytosol], EC 3.5.99.6
   H2O + D-Glucosamine 6-phosphate => Ammonia + D-Fructose 6-phosphate  (cytoplasm)
   KEGG R00765

13. Phenylacetaldehyde:NAD+ oxidoreductase [cytosol], EC 1.2.1.5
   H2O + NAD+ + Phenylacetaldehyde <=> NADH + H+ + Phenylacetic acid  (cytoplasm)
   KEGG R02536

14. [Golgi membrane], EC 1.1.1, 1.1.1.-
   NADH + H+ + Butanal <=> NAD+ + 1-Butanol  (cytoplasm)
   KEGG R03544

Subsystem: Alternate Carbon Metabolism